reduced_model_S18 (LewisLabUCSD/iCHO3K): GLYCINE, SERINE, ALANINE AND THREONINE METABOLISM
Organism: an organism or community that the file does not name
17 reactions and 21 genes.

reaction | equation | compartment | EC | gene rule | PMID
Aldose reductase | h2o + NADP+ + methylglyoxal -> 2 H+ + NADPH + pyruvate | cytosol | 1.2.1.19, 1.2.1.23, 1.2.1.49 | Akr1b1 | -
L-Serine:pyruvate aminotransferase Glycine, serine and threonine metabolism EC:2.6.1.51 | pyruvate + l-serine -> l-alanine + hydroxypyruvate | cytosol | - | Agxt | -
p-cumic alcohol:NAD+ oxidoreductase Glycine, serine and threonine metabolism EC:1.2.1.8 | h2o + NAD+ + betaine aldehyde <-> 2 H+ + NADH + glycine betaine | cytosol | 1.2.1.8 | Aldh7a1 or Aldh9a1 | -
p-Cumic alcohol:NADP+ oxidoreductase Glycine, serine and threonine metabolism EC:1.2.1.8 | h2o + NADP+ + betaine aldehyde <-> 2 H+ + NADPH + glycine betaine | cytosol | - | Aldh7a1 | -
choline dehydrogenase (FAD acceptor), mitochondrial | FAD + choline c5h14no -> FADH2 + betaine aldehyde | mitochondrion | 1.1.99.1 | Chdh | -
betaine-aldehyde dehydrogenase, mitochondrial | h2o + NAD+ + betaine aldehyde -> 2 H+ + NADH + glycine betaine | mitochondrion | 1.2.1.8 | Aldh7a1 | -
glycine hydroxymethyltransferase, reversible, mitochondrial | 5,6,7,8-tetrahydrofolate + l-serine <-> glycine + h2o + 5,10-methylenetetrahydrofolate | mitochondrion | 2.1.2.1 | Shmt2 or Shmt1 | -
5-aminolevulinate synthase | glycine + H+ + succinyl-coa -> CoA + co2 + 5-amino-4-oxopentanoate | mitochondrion | 2.3.1.37 | Alas2 or Alas1 | -
glycine-cleavage complex (lipoylprotein), mitochondrial | glycine + H+ + lipoylprotein s2x <-> co2 + s aminomethyldihydrolipoylprotein ch6ns2x | mitochondrion | 1.4.4.2 | Gldc and (Gcsh or LOC100756550) | -
glycine-cleavage complex (lipoylprotein) irreversible, mitochondrial | 5,6,7,8-tetrahydrofolate + s aminomethyldihydrolipoylprotein ch6ns2x -> ammonium + 5,10-methylenetetrahydrofolate + dihydrolipolprotein h2s2x | mitochondrion | 2.1.2.10 | Amt and (Gcsh or LOC100756550) | -
glycine-cleavage complex (lipoylprotein), mitochondrial | NAD+ + dihydrolipolprotein h2s2x <-> H+ + NADH + lipoylprotein s2x | mitochondrion | 1.8.1.4 | Dld or LOC100774281 | -
Glycolate:Oxygen 2-Oxidoreductase | o2 + glycolate c2h3o3 -> hydrogen peroxide + glyoxylate | cytosol | - | Hao1 or Hao2 | -
phosphoglycerate dehydrogenase | NAD+ + 3-phospho-d-glycerate -> H+ + NADH + 3-phosphohydroxypyruvate | cytosol | 1.1.1.95 | Phgdh | -
phosphoserine transaminase | l-glutamate(1-) + 3-phosphohydroxypyruvate -> 2-oxoglutarate + o-phospho-l-serine | cytosol | 2.6.1.52 | Psat1 | -
phosphoserine phosphatase (L-serine) | h2o + o-phospho-l-serine -> phosphate + l-serine | cytosol | 3.1.3.3 | Psph | -
serine racemase | l-serine <-> d-serine | cytosol | 5.1.1.10, 5.1.1.18 | Srr | -
dihydrolipoamide dehydrogenase | NAD+ + dihydrolipoamide c8h17nos2 <-> H+ + NADH + lipoamide c8h15nos2 | mitochondrion | 1.8.1, 1.8.1.4 | Dld and (Gcsh or LOC100756550) | -